One subsystem of iECD_1391 (pascalaldo/bigg_models_data), a genome-scale metabolic model of an organism or community that the file does not name: 173 reactions.
The model file names no subsystems; reactions are grouped by the subsystem or pathway that their identifiers have in BiGG, VMH, KEGG or MetaCyc, so a group may be only a fragment of its pathway.

Boundary reactions, cytosol, leaves the system: 5'-deoxyribose; S-Adenosyl-4-methylthio-2-oxobutanoate.
Boundary reactions, extracellular space, leaves the system: 1,5-Diaminopentane; 2-Dehydro-3-deoxy-D-gluconate; 4-Aminobutanoate; 4-Hydroxyphenylacetaldehyde; Acetate; Acetoacetate; Acetaldehyde; N-Acetyl-D-galactosamine; N-Acetyl-D-glucosamine; N-Acetyl-D-mannosamine; N-Acetylneuraminate; Adenine; Adenosine; Adenosylcobalamin; 2-Oxoglutarate; D-Alanyl-D-alanine; Allantoin; AMP; Arbutin; arsenite; Biotin; Butyrate (n-C4:0); butanesulfonate; Cobinamide; Cadmium; Cys-Gly; Choline; N,N'-diacetylchitobiose; Citrate; CMP; L-Carnitine; Cytosine; Cyanate; Cytidine; Deoxycytidine; Dodecanoate (n-C12:0); Deoxyguanosine; Deoxyinosine; Dimethyl sulfide; Dimethyl sulfoxide; Dopamine; dTMP; Deoxyuridine; Ethanolamine; ethanesulfonate; Ethanol; Formaldehyde; Ferrichrome; Formate; D-Fructose; D-Fructuronate; Fumarate; D-Glucose 6-phosphate; D-Galactose; Galactitol; D-Galacturonate; D-Glucosamine; gamma-butyrobetaine; D-Gluconate; D-Glucarate; D-Glucuronate; Glycine; Glycine betaine; Glycerol; Glycerol 3-phosphate; Glycolate; Guanosine; Oxidized glutathione; Reduced glutathione; GTP; Guanine; H2; Hydrogen peroxide; Hydrogen sulfide; Hexadecanoate (n-C16:0); Hg2+; Hypoxanthine; Indole; myo-Inositol; Inosine; Isethionic acid; Lactose; Maltose; Maltohexaose; Maltotriose; D-Mannose; D-Mannose 6-phosphate; Melibiose; Methanol; D-Mannitol; methanesulfonate; Nitrous oxide; Nicotinate; NMN; Nitric oxide; Nitrite; Nitrate; octadecanoate (n-C18:0); octadecenoate (n-C18:1); Ornithine; Orotate; Phenethylamine; Protoheme; Propionate (n-C3:0); Propanal; Phenylpropanoate; Phosphonate; Putrescine; Pyridoxamine; Pyridoxal; Pyridoxine; Pyruvate; L-Rhamnose; Shikimate; Sulfite; Spermidine; Succinate; Sucrose; sulfoacetate; Taurine; Thiamin; Thymine; Thymidine; trimethylamine; Trimethylamine N-oxide; Trehalose; Thiosulfate; tetradecanoate (n-C14:0); Tyramine; Uracil; Urea; Uridine; Xanthine; Xanthosine; 4-Hydroxyphenylacetate; 4-Aminobenzoate; cis-Aconitate; Tetrathionate; Oxaloacetate; 2-Deoxy-D-ribose; Diacetyl; cellobiose; (R,R)-2,3-Butanediol; 1,3-Propanediol; Benzoate; Phenylacetic acid; Salicin; D Galactosamine; Raffinose.
Boundary reactions, extracellular space, both ways: Calcium; Cob(I)alamin; Chloride; CO2; Co2+; Cu2+; Fe2+; Fe3+; H+; H2O; potassium; magnesium; Mn2+; Molybdate; Sodium; Ammonium; nickel; O2; Phosphate; Selenate; Sulfate; Zinc.

Subsystem: Exchange/demand reaction